Pathway: Metabolic pathways - Polaromonas sp. SP1 (part 6 of 8)
KEGG pathway pos01100
Organism: Polaromonas sp. SP1 (Prokaryotes > Bacteria > Betaproteobacteria > Polaromonas)
The steps and any description are KEGG's general ones. This genome's genes are matched to them by orthology.

[Further reactions]
* 1-Acyl-sn-glycerol 3-phosphate <=> Phosphatidate. Phosphatidate + CoA <=> 1-Acyl-sn-glycerol 3-phosphate + Acyl-CoA (R02241, EC 2.3.1.51). Catalysed by 1-acyl-sn-glycerol-3-phosphate acyltransferase: DT070_02525, DT070_09170.
* 1,2-Diacyl-sn-glycerol <=> Triacylglycerol. Triacylglycerol + CoA <=> 1,2-Diacyl-sn-glycerol + Acyl-CoA (R02251, EC 2.3.1.20). Catalysed by wax synthase / diacylglycerol O-acyltransferase: DT070_03950, DT070_15710.
* 2,5-Dioxopentanoate <=> 2-Oxoglutarate. 2,5-Dioxopentanoate + NADP+ + H2O <=> 2-Oxoglutarate + NADPH + H+ (R00264, EC 1.2.1.3). Catalysed by aldehyde dehydrogenase (NAD+): DT070_15690, DT070_16495.
* (S)-1-Pyrroline-5-carboxylate <=> L-Proline. L-Proline + NAD+ <=> (S)-1-Pyrroline-5-carboxylate + NADH + H+ (R01248, EC 1.5.1.2). Catalysed by pyrroline-5-carboxylate reductase: DT070_04630.
* Prephenate <=> 3-(4-Hydroxyphenyl)pyruvate. Prephenate + NAD+ <=> 3-(4-Hydroxyphenyl)pyruvate + CO2 + NADH + H+ (R01728, EC 1.3.1.12). Catalysed by prephenate dehydrogenase: DT070_00180.
* Succinate semialdehyde <=> Succinate. Succinate semialdehyde + NAD+ + H2O <=> Succinate + NADH + H+ (R00713, EC 1.2.1.16). Catalysed by succinate-semialdehyde dehydrogenase / glutarate-semialdehyde dehydrogenase: DT070_20350.
* Succinate semialdehyde <=> Succinate. Succinate semialdehyde + NADP+ + H2O <=> Succinate + NADPH + H+ (R00714, EC 1.2.1.16, 1.2.1.79). Catalysed by succinate-semialdehyde dehydrogenase / glutarate-semialdehyde dehydrogenase: DT070_20350.
* Prephenate <=> L-Arogenate. Oxaloacetate + L-Arogenate <=> L-Aspartate + Prephenate (R01731, EC 2.6.1.57). Catalysed by aromatic-amino-acid transaminase: DT070_19380.
* L-Arogenate <=> L-Phenylalanine. L-Arogenate <=> L-Phenylalanine + H2O + CO2 (R00691, EC 4.2.1.51, 4.2.1.91). Catalysed by cyclohexadienyl dehydratase: DT070_09105; chorismate mutase / prephenate dehydratase: DT070_00175.
* 2,4-Diacetamido-2,4,6-trideoxy-D-mannopyranose <=> N,N'-Diacetyllegionaminate. 2,4-Diacetamido-2,4,6-trideoxy-D-mannopyranose + Phosphoenolpyruvate + H2O <=> N,N'-Diacetyllegionaminate + Orthophosphate (R10304, EC 2.5.1.101). Catalysed by N,N'-diacetyllegionaminate synthase: neuB (DT070_03545).
* myo-Inositol <=> D-Glucuronate. myo-Inositol + Oxygen <=> D-Glucuronate + H2O (R01184, EC 1.13.99.1). Catalysed by inositol oxygenase: DT070_06720.
* Betaine aldehyde <=> Betaine. Betaine aldehyde + NAD+ + H2O <=> Betaine + NADH + 2 H+ (R02565, EC 1.2.1.8). Catalysed by betaine-aldehyde dehydrogenase: DT070_20390.
* Betaine aldehyde <=> Betaine. Betaine aldehyde + NADP+ + H2O <=> Betaine + NADPH + 2 H+ (R02566, EC 1.2.1.8). Catalysed by betaine-aldehyde dehydrogenase: DT070_20390.
* UDP-N-acetyl-alpha-D-glucosamine <=> UDP-N-acetyl-D-mannosamine (R00420, EC 5.1.3.14). Catalysed by UDP-N-acetylglucosamine 2-epimerase (non-hydrolysing): DT070_04870.
* Hexadecanoic acid <=> Palmitoyl-CoA. ATP + Hexadecanoic acid + CoA <=> AMP + Palmitoyl-CoA + Diphosphate (R01280, EC 6.2.1.3). Catalysed by long-chain-fatty-acid---CoA ligase: DT070_03130, DT070_03730, DT070_04375, DT070_09040.
* Ubiquinone + NADH + H+ => Ubiquinol + NAD+. Ubiquinone + NADH + H+ + 4 H+ <=> Ubiquinol + NAD+ + 4 H+ (R11945, EC 7.1.1.2). Catalysed by NADH-quinone oxidoreductase subunit A: DT070_13760; NADH-quinone oxidoreductase subunit B: DT070_13765; NADH-quinone oxidoreductase subunit C: DT070_13770; NADH-quinone oxidoreductase subunit D: DT070_13775; NADH-quinone oxidoreductase subunit E: DT070_13780; NADH-quinone oxidoreductase subunit F: nuoF (DT070_13785); NADH-quinone oxidoreductase subunit G: DT070_13790; NADH-quinone oxidoreductase subunit H: DT070_13795; NADH-quinone oxidoreductase subunit I: DT070_13800; NADH-quinone oxidoreductase subunit J: DT070_13805; NADH-quinone oxidoreductase subunit K: DT070_13810; NADH-quinone oxidoreductase subunit L: DT070_13815; NADH-quinone oxidoreductase subunit M: DT070_13820; NADH-quinone oxidoreductase subunit N: DT070_13825.
* D-Ribose 5-phosphate <=> 5-Phospho-alpha-D-ribose 1-diphosphate. ATP + D-Ribose 5-phosphate <=> AMP + 5-Phospho-alpha-D-ribose 1-diphosphate (R01049, EC 2.7.6.1). Catalysed by ribose-phosphate pyrophosphokinase: DT070_02130.
* Thiosulfate <=> Sulfate. Thiosulfate + 5 H2O + 8 Ferricytochrome c <=> 2 Sulfate + 8 Ferrocytochrome c + 10 H+ (R10151). Catalysed by L-cysteine S-thiosulfotransferase: soxA (DT070_18150), soxA (DT070_18435); L-cysteine S-thiosulfotransferase: soxX (DT070_18145), soxX (DT070_18420); S-sulfosulfanyl-L-cysteine sulfohydrolase: soxB (DT070_18140); sulfane dehydrogenase subunit SoxC: soxC (DT070_18170); sulfur-oxidizing protein SoxY: soxY (DT070_18160), DT070_18425; sulfur-oxidizing protein SoxZ: soxZ (DT070_18155), soxZ (DT070_18430); S-disulfanyl-L-cysteine oxidoreductase SoxD: DT070_18165.
* Salicylate <=> 2,5-Dihydroxybenzoate. Salicylate + NADH + Oxygen + H+ <=> 2,5-Dihydroxybenzoate + NAD+ + H2O (R07709, EC 1.14.13.172). Catalysed by salicylate 5-hydroxylase large subunit: DT070_14060; salicylate 5-hydroxylase small subunit: DT070_14065.
* Salicylate <=> 2,5-Dihydroxybenzoate. Salicylate + NADPH + Oxygen + H+ <=> 2,5-Dihydroxybenzoate + NADP+ + H2O (R07710, EC 1.14.13.172). Catalysed by salicylate 5-hydroxylase large subunit: DT070_14060; salicylate 5-hydroxylase small subunit: DT070_14065.
* Hydrogen sulfide <=> Sulfur. Hydrogen sulfide + 2 Ferricytochrome c <=> Sulfur + 2 Ferrocytochrome c + 2 H+ (R09499, EC 1.8.2.3). Catalysed by sulfide dehydrogenase [flavocytochrome c] flavoprotein chain: DT070_08635; cytochrome subunit of sulfide dehydrogenase: DT070_08630.
* 2-Oxoadipate <=> Glutaryl-CoA. 2-Oxoadipate + CoA + NAD+ <=> Glutaryl-CoA + CO2 + NADH + H+ (R01933, EC 1.2.1.-). Catalysed by dihydrolipoyl dehydrogenase: lpdA; 2-oxoglutarate dehydrogenase E2 component (dihydrolipoamide succinyltransferase): DT070_18130.
* Malonyl-[acyl-carrier protein] + Hexadecanoyl-[acp] <=> 3-Oxostearoyl-[acp]. Hexadecanoyl-[acp] + Malonyl-[acyl-carrier protein] <=> 3-Oxostearoyl-[acp] + Acyl-carrier protein + CO2 (R07762, EC 2.3.1.179). Catalysed by 3-oxoacyl-[acyl-carrier-protein] synthase II: fabF.
* 3-Oxostearoyl-[acp] <=> (3R)-3-Hydroxyoctadecanoyl-[acyl-carrier protein]. 3-Oxostearoyl-[acp] + NADPH + H+ <=> (3R)-3-Hydroxyoctadecanoyl-[acyl-carrier protein] + NADP+ (R07763, EC 1.1.1.100). Catalysed by 3-oxoacyl-[acyl-carrier protein] reductase: DT070_06315, DT070_11395, DT070_12160, DT070_13130, DT070_15685, DT070_17915.
* (3R)-3-Hydroxyoctadecanoyl-[acyl-carrier protein] <=> (2E)-Octadecenoyl-[acp]. (3R)-3-Hydroxyoctadecanoyl-[acyl-carrier protein] <=> (2E)-Octadecenoyl-[acp] + H2O (R07764, EC 2.3.1.-, 4.2.1.-). Catalysed by 3-hydroxyacyl-[acyl-carrier-protein] dehydratase: fabZ.
* (2E)-Octadecenoyl-[acp] <=> Octadecanoyl-[acyl-carrier protein]. (2E)-Octadecenoyl-[acp] + NADH + H+ <=> Octadecanoyl-[acyl-carrier protein] + NAD+ (R07765, EC 1.3.1.9). Catalysed by enoyl-[acyl-carrier protein] reductase I: DT070_16345.
* Retinol <=> Retinal. Retinol + NAD+ <=> Retinal + NADH + H+ (R02124, EC 1.1.1.1). Catalysed by S-(hydroxymethyl)glutathione dehydrogenase / alcohol dehydrogenase: DT070_14405.
* CoA <=> Acyl-carrier protein. CoA + Apo-[acyl-carrier protein] <=> Adenosine 3',5'-bisphosphate + Acyl-carrier protein (R01625, EC 2.7.8.7). Catalysed by holo-[acyl-carrier protein] synthase: DT070_12235.
* Acetyl-CoA <=> Malonyl-CoA. Malonyl-CoA <=> Acetyl-CoA + CO2 (R00233, EC 4.1.1.9). Catalysed by malonyl-CoA decarboxylase: DT070_19750.
* Acetoacetyl-CoA <=> Acetoacetate. Succinyl-CoA + Acetoacetate <=> Succinate + Acetoacetyl-CoA (R00410, EC 2.8.3.5). Catalysed by 3-oxoacid CoA-transferase subunit A: DT070_20450; 3-oxoacid CoA-transferase subunit B: DT070_20445.
* Acetoacetyl-CoA <=> Acetoacetate. ATP + Acetoacetate + CoA <=> AMP + Diphosphate + Acetoacetyl-CoA (R01357, EC 6.2.1.16). Catalysed by acetoacetyl-CoA synthetase: DT070_06365.
* Acetoacetyl-CoA <=> (S)-3-Hydroxybutanoyl-CoA. (S)-3-Hydroxybutanoyl-CoA + NADP+ <=> Acetoacetyl-CoA + NADPH + H+ (R01976, EC 1.1.1.157). Catalysed by 3-hydroxybutyryl-CoA dehydrogenase: DT070_17620.
* (S)-3-Hydroxybutanoyl-CoA <=> (R)-3-Hydroxybutanoyl-CoA (R03276, EC 5.1.2.3). Catalysed by 3-hydroxyacyl-CoA dehydrogenase / enoyl-CoA hydratase / 3-hydroxybutyryl-CoA epimerase: DT070_17910.
* (R)-3-Hydroxybutanoyl-CoA <=> Poly-beta-hydroxybutyrate. n (R)-3-Hydroxybutanoyl-CoA <=> Poly-beta-hydroxybutyrate + n CoA (R04254, EC 2.3.1.304). Catalysed by poly[(R)-3-hydroxyalkanoate] polymerase subunit PhaC: phaC (DT070_19510).
* Poly-beta-hydroxybutyrate <=> (R)-3-((R)-3-Hydroxybutanoyloxy)butanoate. Poly-beta-hydroxybutyrate + H2O <=> Poly[(R)-3-hydroxybutanoate]x + (R)-3-((R)-3-Hydroxybutanoyloxy)butanoate (R05118, EC 3.1.1.75). Catalysed by poly(3-hydroxybutyrate) depolymerase: phaZ (DT070_19395), phaZ (DT070_20820).
* (R)-3-((R)-3-Hydroxybutanoyloxy)butanoate <=> (R)-3-Hydroxybutanoate. (R)-3-((R)-3-Hydroxybutanoyloxy)butanoate + H2O <=> 2 (R)-3-Hydroxybutanoate (R00048, EC 3.1.1.22). Catalysed by hydroxybutyrate-dimer hydrolase: DT070_07415.
* 3-Oxopropanoate <=> beta-Alanine. L-Alanine + 3-Oxopropanoate <=> Pyruvate + beta-Alanine (R00907, EC 2.6.1.18). Catalysed by beta-alanine--pyruvate transaminase: DT070_04795.
* Methylmalonate <=> (R)-Methylmalonyl-CoA. Methylmalonate + CoA + ATP <=> (R)-Methylmalonyl-CoA + AMP + Diphosphate (R03383, EC 6.2.1.-). Catalysed by malonyl-CoA/methylmalonyl-CoA synthetase: DT070_19735.
* Propanoyl-CoA <=> 2-Methylacetoacetyl-CoA. Propanoyl-CoA + Acetyl-CoA <=> CoA + 2-Methylacetoacetyl-CoA (R00927, EC 2.3.1.16). Catalysed by acetyl-CoA acyltransferase: DT070_03315, DT070_17035.
* 2,5-Dichloro-4-oxohex-2-enedioate <=> 2,5-Dichloro-carboxymethylenebut-2-en-4-olide. 2,5-Dichloro-carboxymethylenebut-2-en-4-olide + H2O <=> 2,5-Dichloro-4-oxohex-2-enedioate (R06835, EC 3.1.1.45). Catalysed by carboxymethylenebutenolidase: DT070_00420, DT070_05585, DT070_18745.
* Fumarate <=> L-Aspartate. L-Aspartate <=> Fumarate + Ammonia (R00490, EC 4.3.1.1). Catalysed by aspartate ammonia-lyase: DT070_03080.
* L-Glutamate <=> L-Glutamine. L-Glutamine + H2O <=> L-Glutamate + Ammonia (R00256, EC 3.5.1.38, 6.3.5.5). Catalysed by carbamoyl-phosphate synthase large subunit: DT070_18495; carbamoyl-phosphate synthase small subunit: DT070_18500; glutamin-(asparagin-)ase: DT070_09140.
* L-Glutamate <=> D-Glutamate (R00260, EC 5.1.1.3). Catalysed by glutamate racemase: murI (DT070_19825).
* 2-Oxoglutarate <=> L-Glutamate. 2 L-Glutamate + NADP+ <=> L-Glutamine + 2-Oxoglutarate + NADPH + H+ (R00114, EC 1.4.1.13). Catalysed by glutamate synthase (NADPH) large chain: DT070_10270; glutamate synthase (NADPH) small chain: DT070_10275.
* L-Glutamate <=> (S)-1-Pyrroline-5-carboxylate. (S)-1-Pyrroline-5-carboxylate + NAD+ + 2 H2O <=> L-Glutamate + NADH + H+ (R00707, EC 1.2.1.88). Catalysed by RHH-type transcriptional regulator, proline utilization regulon repressor / proline dehydrogenase / delta 1-pyrroline-5-carboxylate dehydrogenase: DT070_04890.
* 2-Oxoglutarate <=> L-Glutamate. L-Glutamate + NAD+ + H2O <=> 2-Oxoglutarate + Ammonia + NADH + H+ (R00243, EC 1.4.1.3). Catalysed by glutamate dehydrogenase (NAD(P)+): DT070_13875.
* Glyoxylate <=> 2-Hydroxy-3-oxopropanoate. 2 Glyoxylate <=> 2-Hydroxy-3-oxopropanoate + CO2 (R00013, EC 4.1.1.47). Catalysed by tartronate-semialdehyde synthase: gcl (DT070_19000).
* 2-Hydroxy-3-oxopropanoate <=> 2-Dehydro-3-deoxy-D-glucarate. 2-Hydroxy-3-oxopropanoate + Pyruvate <=> 2-Dehydro-3-deoxy-D-glucarate (R03277, EC 4.1.2.20). Catalysed by 2-dehydro-3-deoxyglucarate aldolase: DT070_14525.
* Glyoxylate <=> Glycolate. Glycolate + NADP+ <=> Glyoxylate + NADPH + H+ (R00465, EC 1.1.1.79). Catalysed by glyoxylate/hydroxypyruvate/2-ketogluconate reductase: DT070_14700; glyoxylate/hydroxypyruvate reductase: DT070_09330.
* L-erythro-4-Hydroxyglutamate <=> L-1-Pyrroline-3-hydroxy-5-carboxylate. L-1-Pyrroline-3-hydroxy-5-carboxylate + NAD+ + 2 H2O <=> L-erythro-4-Hydroxyglutamate + NADH + H+ (R04444, EC 1.2.1.88). Catalysed by RHH-type transcriptional regulator, proline utilization regulon repressor / proline dehydrogenase / delta 1-pyrroline-5-carboxylate dehydrogenase: DT070_04890.
* L-erythro-4-Hydroxyglutamate <=> L-1-Pyrroline-3-hydroxy-5-carboxylate. L-1-Pyrroline-3-hydroxy-5-carboxylate + NADP+ + 2 H2O <=> L-erythro-4-Hydroxyglutamate + NADPH + H+ (R04445, EC 1.2.1.88). Catalysed by RHH-type transcriptional regulator, proline utilization regulon repressor / proline dehydrogenase / delta 1-pyrroline-5-carboxylate dehydrogenase: DT070_04890.
* L-erythro-4-Hydroxyglutamate <=> L-4-Hydroxyglutamate semialdehyde. L-erythro-4-Hydroxyglutamate + NADH + H+ <=> L-4-Hydroxyglutamate semialdehyde + NAD+ + H2O (R05051, EC 1.2.1.88). Catalysed by RHH-type transcriptional regulator, proline utilization regulon repressor / proline dehydrogenase / delta 1-pyrroline-5-carboxylate dehydrogenase: DT070_04890.
* (4R)-4-Hydroxy-2-oxoglutarate <=> L-erythro-4-Hydroxyglutamate. D-Aspartate + (4R)-4-Hydroxy-2-oxoglutarate <=> Oxaloacetate + L-erythro-4-Hydroxyglutamate (R05053, EC 2.6.1.21). Catalysed by D-alanine transaminase: DT070_05115.
* Glyoxylate <=> Glycolate. Glycolate + Acceptor <=> Glyoxylate + Reduced acceptor (R00476, EC 1.1.99.14). Catalysed by glycolate dehydrogenase FAD-linked subunit: DT070_04815; glycolate dehydrogenase FAD-binding subunit: DT070_05895; glycolate dehydrogenase iron-sulfur subunit: DT070_05885.
* L-Serine + Glyoxylate <=> Glycine + Hydroxypyruvate. L-Serine + Pyruvate <=> Hydroxypyruvate + L-Alanine (R00585, EC 2.6.1.51). Catalysed by alanine-glyoxylate transaminase / serine-glyoxylate transaminase / serine-pyruvate transaminase: DT070_06305, DT070_15040.
* Hydroxypyruvate <=> 2-Hydroxy-3-oxopropanoate (R01394, EC 5.3.1.22). Catalysed by hydroxypyruvate isomerase: hyi (DT070_19005).
* Glycine <=> L-Threonine. L-Threonine <=> Glycine + Acetaldehyde (R00751, EC 4.1.2.48). Catalysed by threonine aldolase: DT070_08520.
* D-Threonine <=> Glycine. D-Threonine <=> Glycine + Acetaldehyde (R08195, EC 4.1.2.42). Catalysed by D-threonine aldolase: DT070_09565.
* Ammonia <=> Carbamoyl phosphate. ATP + Ammonia + HCO3- <=> ADP + Carbamoyl phosphate + H2O (R00150, EC 2.7.2.2). Catalysed by carbamate kinase: arcC (DT070_16595).
* L-Aspartate <=> D-Aspartate (R00491, EC 5.1.1.13). Catalysed by aspartate racemase: DT070_19635, DT070_19980.
* Pyruvate <=> (S)-Lactate. (S)-Lactate + 2 Ferricytochrome c <=> Pyruvate + 2 Ferrocytochrome c + 2 H+ (R00196, EC 1.1.2.3). Catalysed by L-lactate dehydrogenase (cytochrome): DT070_11905.
* Acetate <=> Acetyl adenylate. ATP + Acetate <=> Diphosphate + Acetyl adenylate (R00316, EC 6.2.1.1). Catalysed by acetyl-CoA synthetase: DT070_00940, acs.
* Acetyl adenylate <=> Acetyl-CoA. Acetyl adenylate + CoA <=> AMP + Acetyl-CoA (R00236, EC 6.2.1.1). Catalysed by acetyl-CoA synthetase: DT070_00940, acs.
* Acetaldehyde <=> Acetate. Acetaldehyde + NAD+ + H2O <=> Acetate + NADH + H+ (R00710, EC 1.2.1.3). Catalysed by aldehyde dehydrogenase (NAD+): DT070_15690, DT070_16495.
* Phosphonoacetaldehyde <=> Phosphonoacetate. Phosphonoacetaldehyde + NAD+ + H2O <=> Phosphonoacetate + NADH + H+ (R04251, EC 1.2.1.-). Catalysed by phosphonoacetaldehyde dehydrogenase: phnY (DT070_07565).
* Phosphonoacetate <=> Acetate. Phosphonoacetate + H2O <=> Acetate + Orthophosphate (R00318, EC 3.11.1.2). Catalysed by phosphonoacetate hydrolase: phnA (DT070_07560).
* Pyruvate <=> (R)-Lactate. (R)-Lactate + 2 Ferricytochrome c <=> Pyruvate + 2 Ferrocytochrome c + 2 H+ (R00197, EC 1.1.2.4). Catalysed by D-lactate dehydrogenase (cytochrome): DT070_06445.
* Pyruvate <=> Acetyl-CoA. Pyruvate + CoA + NAD+ <=> Acetyl-CoA + CO2 + NADH + H+ (R00209, EC 1.2.1.104). Catalysed by pyruvate dehydrogenase E1 component: aceE (DT070_11485), aceE (DT070_18465); dihydrolipoyl dehydrogenase: lpdA; pyruvate dehydrogenase E2 component (dihydrolipoyllysine-residue acetyltransferase): aceF (DT070_18460).
* Pyruvate <=> L-Cysteine. L-Cysteine + H2O <=> Hydrogen sulfide + Pyruvate + Ammonia (R00782, EC 4.4.1.13). Catalysed by cysteine-S-conjugate beta-lyase: metC, DT070_17985.
* L-Cystine <=> Thiocysteine. L-Cystine + H2O <=> Pyruvate + Ammonia + Thiocysteine (R02408, EC 4.4.1.13). Catalysed by cysteine-S-conjugate beta-lyase: metC, DT070_17985.
* Pyruvate <=> D-Alanine. D-Alanine + 2-Oxoglutarate <=> Pyruvate + D-Glutamate (R01148, EC 2.6.1.21). Catalysed by D-alanine transaminase: DT070_05115.
* D-Alanine <=> D-Alanyl-D-alanine. ATP + 2 D-Alanine <=> ADP + Orthophosphate + D-Alanyl-D-alanine (R01150, EC 6.3.2.4). Catalysed by D-alanine-D-alanine ligase: DT070_02895.
* Pyruvate <=> D-Alanine. D-Amino acid + Pyruvate <=> 2-Oxo acid + D-Alanine (R01344, EC 2.6.1.21). Catalysed by D-alanine transaminase: DT070_05115.
* Pyruvate <=> Mercaptopyruvate. Mercaptopyruvate + Thioredoxin <=> Hydrogen sulfide + Pyruvate + Thioredoxin disulfide (R03105, EC 2.8.1.2). Catalysed by thiosulfate/3-mercaptopyruvate sulfurtransferase: DT070_00390.
* D-Cysteine <=> Pyruvate. D-Cysteine + H2O <=> Hydrogen sulfide + Ammonia + Pyruvate (R01874, EC 4.4.1.15). Catalysed by D-cysteine desulfhydrase: DT070_19405.
* L-Cysteine + [Enzyme]-cysteine <=> [Enzyme]-S-sulfanylcysteine. [Enzyme]-cysteine + L-Cysteine <=> [Enzyme]-S-sulfanylcysteine + L-Alanine (R07460, EC 2.8.1.7). Catalysed by cysteine desulfurase: DT070_02190, DT070_19365.
* Phosphoenolpyruvate <=> Pyruvate. Nucleoside triphosphate + Pyruvate <=> NDP + Phosphoenolpyruvate (R02320, EC 2.7.1.40). Catalysed by pyruvate kinase: pyk.
* Oxaloacetate <=> L-Aspartate. L-Aspartate + H2O + Oxygen <=> Oxaloacetate + Ammonia + Hydrogen peroxide (R00357, EC 1.4.3.16). Catalysed by L-aspartate oxidase: DT070_10870.
* 2-Oxoglutarate <=> Succinyl-CoA. 2-Oxoglutarate + CoA + NAD+ <=> Succinyl-CoA + CO2 + NADH + H+ (R08549, EC 1.2.1.105). Catalysed by 2-oxoglutarate dehydrogenase E1 component: DT070_18135; dihydrolipoyl dehydrogenase: lpdA; 2-oxoglutarate dehydrogenase E2 component (dihydrolipoamide succinyltransferase): DT070_18130.
* D-Glutamate <=> D-Glutamine. D-Glutamine + H2O <=> D-Glutamate + Ammonia (R01579, EC 3.5.1.38). Catalysed by glutamin-(asparagin-)ase: DT070_09140.
* 4-Hydroxybutanoic acid <=> Succinate semialdehyde. 4-Hydroxybutanoic acid + NAD+ <=> Succinate semialdehyde + NADH + H+ (R01644, EC 1.1.1.61). Catalysed by 4-hydroxybutyrate dehydrogenase: DT070_16925.
* 2-Methylpropanoyl-CoA <=> 2-Methylprop-2-enoyl-CoA. 2-Methylpropanoyl-CoA + Acceptor <=> 2-Methylprop-2-enoyl-CoA + Reduced acceptor (R02661, EC 1.3.8.1, 1.3.8.7). Catalysed by butyryl-CoA dehydrogenase: DT070_09240; acyl-CoA dehydrogenase: DT070_03195, DT070_04450, DT070_09310, DT070_17640.
* 2-Methylprop-2-enoyl-CoA <=> (S)-3-Hydroxyisobutyryl-CoA. 2-Methylprop-2-enoyl-CoA + H2O <=> (S)-3-Hydroxyisobutyryl-CoA (R04224, EC 4.2.1.17). Catalysed by enoyl-CoA hydratase: DT070_02670; 3-hydroxyacyl-CoA dehydrogenase / enoyl-CoA hydratase / 3-hydroxybutyryl-CoA epimerase: DT070_17910.
* (S)-Methylmalonate semialdehyde <=> Propanoyl-CoA. (S)-Methylmalonate semialdehyde + CoA + NAD+ <=> Propanoyl-CoA + CO2 + NADH + H+ (R00935, EC 1.2.1.27). Catalysed by malonate-semialdehyde dehydrogenase (acetylating) / methylmalonate-semialdehyde dehydrogenase: mmsA.
* (S)-Methylmalonate semialdehyde <=> Methylmalonate. (S)-Methylmalonate semialdehyde + NAD+ + H2O <=> Methylmalonate + NADH + H+ (R03869, EC 1.2.1.3). Catalysed by aldehyde dehydrogenase (NAD+): DT070_15690, DT070_16495.
* (S)-Methylmalonate semialdehyde <=> L-3-Aminoisobutanoate. L-Alanine + (S)-Methylmalonate semialdehyde <=> Pyruvate + L-3-Aminoisobutanoate (R04187, EC 2.6.1.18). Catalysed by beta-alanine--pyruvate transaminase: DT070_04795.
* (9Z,12Z,15Z)-Octadecatrienoic acid <=> Phosphatidylcholine. Phosphatidylcholine + H2O <=> 1-Acyl-sn-glycero-3-phosphocholine + (9Z,12Z,15Z)-Octadecatrienoic acid (R07859, EC 3.1.1.4). Catalysed by phospholipase A1/A2: DT070_08720.
* (9Z,12Z,15Z)-Octadecatrienoic acid <=> Phosphatidylcholine. Phosphatidylcholine + H2O <=> 2-Acyl-sn-glycero-3-phosphocholine + (9Z,12Z,15Z)-Octadecatrienoic acid (R07860, EC 3.1.1.32). Catalysed by phospholipase A1/A2: DT070_08720.
* D-Phenylalanine <=> Phenylpyruvate. D-Phenylalanine + H2O + Quinone <=> Phenylpyruvate + Ammonia + Hydroquinone (R01374, EC 1.4.5.1). Catalysed by D-amino-acid dehydrogenase: DT070_05390, DT070_06260, DT070_18590, DT070_19990.
* Phenylpyruvate <=> 2-Hydroxyphenylacetate. Phenylpyruvate + Oxygen <=> 2-Hydroxyphenylacetate + CO2 (R01372, EC 1.13.11.27). Catalysed by 4-hydroxyphenylpyruvate dioxygenase: hppD, DT070_20755.
* D-Phenylalanine <=> Phenylpyruvate. D-Phenylalanine + 2-Oxoglutarate <=> Phenylpyruvate + D-Glutamate (R01582, EC 2.6.1.21). Catalysed by D-alanine transaminase: DT070_05115.
* 2-Phenylacetamide <=> Phenylacetic acid. 2-Phenylacetamide + H2O <=> Phenylacetic acid + Ammonia (R02540, EC 3.5.1.4). Catalysed by amidase: DT070_01150.
* 2,5-Dihydroxybenzoate <=> Maleylpyruvate. 2,5-Dihydroxybenzoate + Oxygen <=> Maleylpyruvate (R02656, EC 1.13.11.4). Catalysed by gentisate 1,2-dioxygenase: gtdA (DT070_19595).
* 3-Fumarylpyruvate <=> Fumarate + Pyruvate. 3-Fumarylpyruvate + H2O <=> Fumarate + Pyruvate (R01085, EC 3.7.1.20). Catalysed by fumarylpyruvate hydrolase: DT070_00425, DT070_19600.
* L-Phenylalanine <=> L-Tyrosine. Tetrahydrobiopterin + L-Phenylalanine + Oxygen <=> Dihydrobiopterin + L-Tyrosine + H2O (R01795, EC 1.14.16.1). Catalysed by phenylalanine-4-hydroxylase: DT070_09100.
* Itaconate <=> Itaconyl-CoA. ATP + Itaconate + CoA <=> ADP + Orthophosphate + Itaconyl-CoA (R02404, EC 6.2.1.5). Catalysed by succinyl-CoA synthetase alpha subunit: DT070_07620; succinyl-CoA synthetase beta subunit: DT070_07615.
* 2-Deoxy-5-keto-D-gluconic acid 6-phosphate <=> 2-Deoxy-5-keto-D-gluconic acid. 2-Deoxy-5-keto-D-gluconic acid + ATP <=> 2-Deoxy-5-keto-D-gluconic acid 6-phosphate + ADP (R05661, EC 2.7.1.92). Catalysed by 5-dehydro-2-deoxygluconokinase: iolC (DT070_06335).
* GTP <=> Guanosine 3'-diphosphate 5'-triphosphate. ATP + GTP <=> AMP + Guanosine 3'-diphosphate 5'-triphosphate (R00429, EC 2.7.6.5). Catalysed by GTP pyrophosphokinase: DT070_18635; GTP diphosphokinase / guanosine-3',5'-bis(diphosphate) 3'-diphosphatase: DT070_01900.
* Guanosine 3'-diphosphate 5'-triphosphate <=> Guanosine 3',5'-bis(diphosphate). Guanosine 3'-diphosphate 5'-triphosphate + H2O <=> Guanosine 3',5'-bis(diphosphate) + Orthophosphate (R03409, EC 3.6.1.11, 3.6.1.40). Catalysed by exopolyphosphatase / guanosine-5'-triphosphate,3'-diphosphate pyrophosphatase: ppx (DT070_15455).
* Guanosine 3',5'-bis(diphosphate) <=> GDP. Guanosine 3',5'-bis(diphosphate) + H2O <=> GDP + Diphosphate (R00336, EC 3.1.7.2). Catalysed by GTP diphosphokinase / guanosine-3',5'-bis(diphosphate) 3'-diphosphatase: DT070_01900.
* GDP <=> GTP. GTP + Pyruvate <=> GDP + Phosphoenolpyruvate (R00430, EC 2.7.1.40). Catalysed by pyruvate kinase: pyk.
* GTP <=> 3',5'-Cyclic GMP. GTP <=> 3',5'-Cyclic GMP + Diphosphate (R00434, EC 4.6.1.1). Catalysed by adenylate cyclase: DT070_02310, DT070_07645, DT070_08475, DT070_09085, DT070_16500.
* Xanthosine 5'-phosphate <=> Xanthosine. Xanthosine 5'-phosphate + H2O <=> Xanthosine + Orthophosphate (R02719, EC 3.1.3.5). Catalysed by 5'-nucleotidase: DT070_01995, DT070_10015; 5'/3'-nucleotidase: DT070_14790.
* Xanthosine <=> Xanthine. Xanthosine + Orthophosphate <=> Xanthine + alpha-D-Ribose 1-phosphate (R02297, EC 2.4.2.1). Catalysed by purine/pyrimidine-nucleoside phosphorylase: DT070_00875.
* dGTP <=> dGMP. dGTP + H2O <=> dGMP + Diphosphate (R01855, EC 3.6.1.-). Catalysed by XTP/dITP diphosphohydrolase: rdgB (DT070_01865).
* dGTP <=> Deoxyguanosine. dGTP + H2O <=> Deoxyguanosine + Triphosphate (R01856, EC 3.1.5.1). Catalysed by dGTPase: DT070_10250.
* Deoxyguanosine <=> dGMP. dGMP + H2O <=> Deoxyguanosine + Orthophosphate (R01968, EC 3.1.3.5). Catalysed by 5'-nucleotidase: DT070_01995, DT070_10015; 5'/3'-nucleotidase: DT070_14790.
* Dihydrofolate <=> Folate. Dihydrofolate + NAD+ <=> Folate + NADH + H+ (R02235, EC 1.5.1.3). Catalysed by dihydrofolate reductase: DT070_20920.
* Folate <=> Tetrahydrofolate. Tetrahydrofolate + 2 NAD+ <=> Folate + 2 NADH + 2 H+ (R00937, EC 1.5.1.3). Catalysed by dihydrofolate reductase: DT070_20920.
* Tetrahydrofolate <=> 10-Formyltetrahydrofolate. 10-Formyltetrahydrofolate + H2O <=> Formate + Tetrahydrofolate (R00944, EC 3.5.1.10). Catalysed by formyltetrahydrofolate deformylase: purU (DT070_04800).
* Folinic acid <=> 5,10-Methenyltetrahydrofolate. ATP + Folinic acid + H+ <=> ADP + Orthophosphate + 5,10-Methenyltetrahydrofolate (R02301, EC 6.3.3.2). Catalysed by 5-formyltetrahydrofolate cyclo-ligase: DT070_09615.
* Tetrahydrofolate <=> 10-Formyltetrahydrofolate. L-Methionyl-tRNA + 10-Formyltetrahydrofolate <=> Tetrahydrofolate + N-Formylmethionyl-tRNA (R03940, EC 2.1.2.9). Catalysed by methionyl-tRNA formyltransferase: DT070_07985, DT070_09275.
* Tetrahydrofolate <=> 5,10-Methenyltetrahydrofolate. 5'-Phosphoribosylglycinamide + 5,10-Methenyltetrahydrofolate + H2O <=> 5'-Phosphoribosyl-N-formylglycinamide + Tetrahydrofolate (R04326, EC 2.1.2.2). Catalysed by phosphoribosylglycinamide formyltransferase 1: DT070_11475.
* Folate <=> Tetrahydrofolate. Tetrahydrofolate + 2 NADP+ <=> Folate + 2 NADPH + 2 H+ (R00940, EC 1.5.1.3). Catalysed by dihydrofolate reductase: DT070_20920.
* Dihydrofolate <=> Folate. Dihydrofolate + NADP+ <=> Folate + NADPH + H+ (R02236, EC 1.5.1.3). Catalysed by dihydrofolate reductase: DT070_20920.
* L-Methionine <=> Methanethiol. O-Acetyl-L-homoserine + Methanethiol <=> L-Methionine + Acetate (R00651, EC 2.5.1.49). Catalysed by O-acetylhomoserine (thiol)-lyase: DT070_20840.
* Thiosulfate <=> Sulfite. Thiosulfate + Cyanide ion <=> Sulfite + Thiocyanate (R01931, EC 2.8.1.1). Catalysed by thiosulfate/3-mercaptopyruvate sulfurtransferase: DT070_00390.
* Sulfite <=> Sulfate. Sulfite + H2O + 2 Ferricytochrome c <=> Sulfate + 2 Ferrocytochrome c + 2 H+ (R00528, EC 1.8.2.1). Catalysed by sulfite dehydrogenase (cytochrome) subunit A: DT070_20695.
* P1,P4-Bis(5'-adenosyl)tetraphosphate <=> ADP. P1,P4-Bis(5'-adenosyl)tetraphosphate + H2O <=> 2 ADP (R00125, EC 3.6.1.41). Catalysed by bis(5'-nucleosyl)-tetraphosphatase (symmetrical): DT070_01040.
* AMP <=> Adenine. AMP + H2O <=> Adenine + D-Ribose 5-phosphate (R00182, EC 3.2.2.4). Catalysed by AMP nucleosidase: DT070_04170.
* AMP <=> Adenosine. ATP + Adenosine <=> ADP + AMP (R00185, EC 2.7.1.20). Catalysed by adenosine kinase: DT070_02765.
* Adenosine <=> Adenine. Adenosine + Orthophosphate <=> Adenine + alpha-D-Ribose 1-phosphate (R01561, EC 2.4.2.1). Catalysed by purine-nucleoside/S-methyl-5'-thioadenosine phosphorylase / adenosine deaminase: pgeF; purine/pyrimidine-nucleoside phosphorylase: DT070_00875.
* AMP <=> Adenine. AMP + Diphosphate <=> Adenine + 5-Phospho-alpha-D-ribose 1-diphosphate (R00190, EC 2.4.2.7). Catalysed by adenine phosphoribosyltransferase: DT070_06835.
* ATP <=> 3',5'-Cyclic AMP. ATP <=> 3',5'-Cyclic AMP + Diphosphate (R00089, EC 4.6.1.1). Catalysed by adenylate cyclase: DT070_02310, DT070_07645, DT070_08475, DT070_09085, DT070_16500.
* dATP <=> dADP. dATP + Pyruvate <=> dADP + Phosphoenolpyruvate (R01138, EC 2.7.1.40). Catalysed by pyruvate kinase: pyk.
* dADP <=> dAMP. ATP + dAMP <=> ADP + dADP (R01547, EC 2.7.4.3). Catalysed by adenylate kinase: DT070_17580.
* dAMP <=> Deoxyadenosine. dAMP + H2O <=> Deoxyadenosine + Orthophosphate (R02088, EC 3.1.3.5). Catalysed by 5'-nucleotidase: DT070_01995, DT070_10015; 5'/3'-nucleotidase: DT070_14790.
* Methanesulfonic acid <=> Sulfite. Methanesulfonic acid + Reduced FMN + Oxygen <=> FMN + Sulfite + H2O + Formaldehyde (R10206, EC 1.14.14.34, 1.14.14.5). Catalysed by FMN reductase: ssuE (DT070_15915); alkanesulfonate monooxygenase: ssuD (DT070_15930).
* Cob(I)yrinate a,c diamide <=> Adenosyl cobyrinate a,c diamide. Cob(I)yrinate a,c diamide + ATP <=> Adenosyl cobyrinate a,c diamide + Triphosphate (R05220, EC 2.5.1.17). Catalysed by cob(I)alamin adenosyltransferase: DT070_06435; cob(I)alamin adenosyltransferase: cobO.
* 1-(5'-Phosphoribosyl)-5-amino-4-imidazolecarboxamide <=> 5-Amino-4-imidazolecarboxyamide. 1-(5'-Phosphoribosyl)-5-amino-4-imidazolecarboxamide + Diphosphate <=> 5-Amino-4-imidazolecarboxyamide + 5-Phospho-alpha-D-ribose 1-diphosphate (R04378, EC 2.4.2.7). Catalysed by adenine phosphoribosyltransferase: DT070_06835.
* Hypoxanthine <=> Adenine. Adenine + H2O <=> Hypoxanthine + Ammonia (R01244, EC 3.5.4.2). Catalysed by adenine deaminase: DT070_01175.
* IMP <=> GMP. IMP + Ammonia + NADP+ <=> GMP + NADPH + H+ (R01134, EC 1.7.1.7). Catalysed by GMP reductase: DT070_00500.
* Dimethylallyl diphosphate <=> tRNA containing 6-isopentenyladenosine. Dimethylallyl diphosphate + tRNA adenine <=> Diphosphate + tRNA containing 6-isopentenyladenosine (R01122, EC 2.5.1.75). Catalysed by tRNA dimethylallyltransferase: DT070_14030.
* 3-Methyl-2-oxobutanoic acid <=> L-Valine. L-Valine + Pyruvate <=> 3-Methyl-2-oxobutanoic acid + L-Alanine (R01215, EC 2.6.1.66). Catalysed by alanine-synthesizing transaminase: DT070_19305.
